AGORA2 Enterococcus faecalis Com1, a genome-scale metabolic model of Enterococcus faecalis Com1: subsystems with one or two reactions

Benzoate degradation
1. 4-oxalocrotonate tautomerase, EC 5.3.2.6
   2-Hydroxymuconate ⇌ 4-Oxalocrotonate  (cytosol)
   Genes: UO1_RS16065

Aminobenzoate degradation
1. 4-Nitrophenyl phosphate phosphohydrolase, EC 3.1.3.1, 3.1.3.2, 3.1.3.41
   4-nitrophenyl phosphate(2-) + H2O → H+ + phosphate + 4-Hydroxynitrobenzene, p-Nitrophenol  (cytosol)
   Genes: UO1_RS16635

Methane metabolism
1. 6-phospho-3-hexuloisomerase, EC 5.3.1.27
   D-arabino-6-Phospho-hex-3-ulose ⇌ D-Fructose 6-phosphate  (cytosol)
   Genes: UO1_RS12675 or UO1_RS12610 or UO1_RS12645

Biotin metabolism
1. biotin-carboxyl-carrier-protein:carbon-dioxide ligase (ADP-forming)
   Holocarboxylase (biotin covalent bound to Lys residue of apoC) + ATP + Bicarbonate → ADP + Carboxybiotin-carboxyl-carrier protein + H+ + phosphate  (cytosol)
   Genes: UO1_RS17855 and unknown gene and UO1_RS16165 and UO1_RS16175

Nucleotide sugar metabolism
1. Glucose-1-Phosphate Thymidylyltransferase, EC 2.7.7.24
   dTTP + D-Glucose 1-phosphate + H+ → dTDP-glucose(2-) + Diphosphate  (cytosol)
   Genes: UO1_RS13560
2. DTDPglucose 4, 6-Dehydratase, EC 4.2.1.46
   dTDP-glucose(2-) → dTDP-4-dehydro-6-deoxy-alpha-D-glucose(2-) + H2O  (cytosol)
   Genes: UO1_RS13470 or UO1_RS13550

tRNA Charging
1. glutamyl-tRNA reductase, EC 1.2.1.70
   L-Glutamyl-tRNA(Glu) + H+ + NADPH → L-Glutamate 1-semialdehyde + NADP+ + tRNA (Glu)  (cytosol)
2. Glutamyl-tRNA synthetase, EC 6.1.1.17
   ATP + L-glutamate + tRNA (Glu) → AMP + L-Glutamyl-tRNA(Glu) + Diphosphate  (cytosol)
   Genes: UO1_RS03915

Tetrahydrobiopterin metabolism
1. GTP Cyclohydrolase I, EC 3.5.4.16
   GTP + H2O → 7,8-dihydroneopterin 3-triphosphate(4-) + Formate + H+  (cytosol)
   Genes: 1158671.3.2847_1.peg

Miscellaneous
1. Carboxylic Acid Dissociation, EC 4.2.1.1
   CO2 + H2O ⇌ H+ + Bicarbonate  (cytosol)

Selenoamino acid metabolism
1. Cystathionine Gamma-Lyase, EC 4.4.1.1
   H2O + selenomethionine ⇌ 2-Oxobutanoate + Methaneselenol + Ammonium  (cytosol)
   Genes: 1158671.3.335.peg
2. Selenophosphate Synthase, EC 2.7.9.3
   ATP + H2O + Selenide → AMP + phosphate + Selenophosphate  (cytosol)
   Genes: UO1_RS14675

Biosynthesis of siderophore group nonribosomal peptides
1. isochorismatase, EC 3.3.2.1
   H2O + Isochorismate → 2,3-Dihydro-2,3-dihydroxybenzoate + Pyruvate  (cytosol)
   Genes: UO1_RS17180

Unassigned
1. Oxaloacetate Decarboxylase, EC 1.1.1.38, 1.1.1.40, 4.1.1.-, 4.1.1.3
   H+ + Oxaloacetate → CO2 + Pyruvate  (cytosol)
   Genes: UO1_RS03635 or UO1_RS03675 or UO1_RS03670 or UO1_RS03630
2. ATP:(R)-Glycerate 3-Phosphotransferase Ec:2.7.1.31
   ATP + D-glycerate → 3-Phospho-D-glycerate + ADP + H+  (cytosol)
   Genes: UO1_RS15045

Oxidative phosphorylation
1. Inorganic Diphosphatase, EC 3.6.1.1
   H2O + Diphosphate → H+ + 2 phosphate  (cytosol)
   Genes: UO1_RS11380

Lipoate metabolism
1. RE1944, EC 2.3.1.65
   ATP + Lipoate ⇌ lipoyl-AMP(1-) + Diphosphate  (cytosol)
   Genes: UO1_RS06720 or UO1_RS15495

Lipopolysaccharide biosynthesis
1. dTDP-4-dehydrorhamnose reductase, reversible, EC 1.1.1.133
   dTDP-4-dehydro-6-deoxy-L-mannose(2-) + H+ + NADPH ⇌ dTDP-L-rhamnose + NADP+  (cytosol)
   Genes: UO1_RS13545

Others
1. Peptide-methionine thioredoxin-disulfide S-oxidoreductase
   H2O + Peptide-L-methionine + Oxidized thioredoxin ⇌ Peptide-L-methionine (R)-S-oxide + Reduced thioredoxin  (cytosol)
   Genes: UO1_RS17530

Sulfur metabolism
1. Thioredoxin reductase (EC 1.8.1.9)
   H+ + NADPH + Oxidized thioredoxin ⇌ NADP+ + Reduced thioredoxin  (cytosol)
   Genes: UO1_RS10435 or UO1_RS16375